AGORA2 Staphylococcus aureus subsp aureus MRSA177: Transport, extracellular (part 1 of 2)
Organism: Staphylococcus aureus subsp aureus MRSA177
191 reactions and 149 genes.

- 2-Oxobutanoate [extracellular space] + H+ [extracellular space] ⇌ 2-Oxobutanoate [cytosol] + H+ [cytosol]. 2-Oxobutanoate transport via proton symport, reversible, no gene assigned.
- Acetaldehyde [extracellular space] ⇌ Acetaldehyde [cytosol]. Acetaldehyde Reversible Transport, no gene assigned. MetaNetX MNXR95212.
- N-acetyl-D-glucosamine [extracellular space] + Phosphoenolpyruvate [cytosol] → N-acetyl-D-glucosamine 6-phosphate(2-) [cytosol] + Pyruvate [cytosol]. N-Acetyl-D-glucosamine transport via PEP:Pyr PTS (EC 2.7.1.69), encoded by (HMPREF9529_RS07780 or HMPREF9529_RS15110) and (HMPREF9529_RS07780 or HMPREF9529_RS15110) and HMPREF9529_RS10735 and unknown gene. MetaNetX MNXR81468.
- N-acetylneuraminate [extracellular space] + ATP [cytosol] + H2O [cytosol] → N-acetylneuraminate [cytosol] + ADP [cytosol] + H+ [cytosol] + phosphate [cytosol]. N-acetylneuraminic acid uptake via ABC transporter, no gene assigned.
- (R)-Acetoin [extracellular space] ⇌ (R)-Acetoin [cytosol]. R acetoin diffusion, no gene assigned.
- Acetate [extracellular space] ⇌ Acetate [cytosol]. acetate transporter, no gene assigned.
- Adenosine [extracellular space] + H+ [extracellular space] ⇌ Adenosine [cytosol] + H+ [cytosol]. Adenosine Transport Cnt3, encoded by HMPREF9529_RS15945. MetaNetX MNXR491.
- 2-Oxoglutarate [extracellular space] + H+ [extracellular space] ⇌ 2-Oxoglutarate [cytosol] + H+ [cytosol]. 2-oxoglutarate reversible transport via symport, encoded by HMPREF9529_RS05465. MetaNetX MNXR599.
- L-alanyl-L-aspartate [extracellular space] + ATP [cytosol] + H2O [cytosol] → ADP [cytosol] + L-alanyl-L-aspartate [cytosol] + H+ [cytosol] + phosphate [cytosol]. L-alanyl-L-aspartate transport via ABC system, encoded by (HMPREF9529_RS11160 or HMPREF9529_RS11180) or (HMPREF9529_RS11150 or HMPREF9529_RS11190) or (HMPREF9529_RS11165 or HMPREF9529_RS11185) or HMPREF9529_RS13295 or (HMPREF9529_RS11170 or HMPREF9529_RS14980 or HMPREF9529_RS11175). MetaNetX MNXR66728.
- L-alanyl-L-glutamine [extracellular space] + ATP [cytosol] + H2O [cytosol] → ADP [cytosol] + L-alanyl-L-glutamine [cytosol] + H+ [cytosol] + phosphate [cytosol]. L-alanyl-L-glutamine transport via ABC system, encoded by (HMPREF9529_RS11180 or HMPREF9529_RS11160) or (HMPREF9529_RS11190 or HMPREF9529_RS11150) or (HMPREF9529_RS11185 or HMPREF9529_RS11165) or HMPREF9529_RS13295 or (HMPREF9529_RS11175 or HMPREF9529_RS14980 or HMPREF9529_RS11170). MetaNetX MNXR66733.
- L-alanyl-L-glutamate [extracellular space] + ATP [cytosol] + H2O [cytosol] → ADP [cytosol] + L-alanyl-L-glutamate [cytosol] + H+ [cytosol] + phosphate [cytosol]. L-alanyl-L-glutamate transport via ABC system, encoded by (HMPREF9529_RS11160 or HMPREF9529_RS11180) or (HMPREF9529_RS11190 or HMPREF9529_RS11150) or (HMPREF9529_RS11185 or HMPREF9529_RS11165) or HMPREF9529_RS13295 or (HMPREF9529_RS11175 or HMPREF9529_RS14980 or HMPREF9529_RS11170). MetaNetX MNXR27782.
- L-alanylglycine [extracellular space] + ATP [cytosol] + H2O [cytosol] → ADP [cytosol] + L-alanylglycine [cytosol] + H+ [cytosol] + phosphate [cytosol]. L-alanylglycine transport via ABC system, encoded by (HMPREF9529_RS11160 or HMPREF9529_RS11180) or (HMPREF9529_RS11150 or HMPREF9529_RS11190) or (HMPREF9529_RS11165 or HMPREF9529_RS11185) or HMPREF9529_RS13295 or (HMPREF9529_RS11170 or HMPREF9529_RS11175 or HMPREF9529_RS14980). MetaNetX MNXR66734.
- L-alanyl-L-histidine [extracellular space] + ATP [cytosol] + H2O [cytosol] → ADP [cytosol] + L-alanyl-L-histidine [cytosol] + H+ [cytosol] + phosphate [cytosol]. L-alanyl-L-histidine transport via ABC system, encoded by (HMPREF9529_RS11160 or HMPREF9529_RS11180) or (HMPREF9529_RS11150 or HMPREF9529_RS11190) or (HMPREF9529_RS11165 or HMPREF9529_RS11185) or HMPREF9529_RS13295 or (HMPREF9529_RS11170 or HMPREF9529_RS14980 or HMPREF9529_RS11175). MetaNetX MNXR66735.
- L-alanyl-L-leucine [extracellular space] + ATP [cytosol] + H2O [cytosol] → ADP [cytosol] + L-alanyl-L-leucine [cytosol] + H+ [cytosol] + phosphate [cytosol]. L-alanyl-L-leucine transport via ABC system, encoded by (HMPREF9529_RS11180 or HMPREF9529_RS11160) or (HMPREF9529_RS11150 or HMPREF9529_RS11190) or (HMPREF9529_RS11165 or HMPREF9529_RS11185) or HMPREF9529_RS13295 or (HMPREF9529_RS14980 or HMPREF9529_RS11175 or HMPREF9529_RS11170). MetaNetX MNXR66736.
- L-alanine [extracellular space] ⇌ L-alanine [cytosol]. Transport of Alanine via Pat4, encoded by 754026.3.371.peg or 754026.3.1868.peg.
- L-alanyl-L-threonine [extracellular space] + ATP [cytosol] + H2O [cytosol] → ADP [cytosol] + L-alanyl-L-threonine [cytosol] + H+ [cytosol] + phosphate [cytosol]. L-alanyl-L-threonine transport via ABC system, encoded by (HMPREF9529_RS11180 or HMPREF9529_RS11160) or (HMPREF9529_RS11150 or HMPREF9529_RS11190) or (HMPREF9529_RS11165 or HMPREF9529_RS11185) or HMPREF9529_RS13295 or (HMPREF9529_RS11170 or HMPREF9529_RS11175 or HMPREF9529_RS14980). MetaNetX MNXR79909.
- L-alanine [extracellular space] + H+ [extracellular space] → L-alanine [cytosol] + H+ [cytosol]. L-alanine transport in via proton symport, encoded by HMPREF9529_RS07475.
- L-alanine [extracellular space] + Sodium [extracellular space] → L-alanine [cytosol] + Sodium [cytosol]. Alanine-Sodium Symporter, encoded by HMPREF9529_RS11070. MetaNetX MNXR95692.
- Arbutin [extracellular space] + Phosphoenolpyruvate [cytosol] → Arbutin 6-phosphate [cytosol] + Pyruvate [cytosol]. arbutin transport via PEP:Pyr PTS, encoded by unknown genes and HMPREF9529_RS10735 and unknown gene. MetaNetX MNXR27756.
- L-arabinose [extracellular space] + ATP [cytosol] + H2O [cytosol] → ADP [cytosol] + L-arabinose [cytosol] + H+ [cytosol] + phosphate [cytosol]. L-arabinose transport via ABC system (EC 3.6.3.17), encoded by HMPREF9529_RS14860. MetaNetX MNXR774.
- L-arginine [extracellular space] + ATP [cytosol] + H2O [cytosol] → ADP [cytosol] + L-arginine [cytosol] + H+ [cytosol] + phosphate [cytosol]. L-arginine transport via ABC system (EC 3.6.3.21), encoded by 754026.3.956_30.peg. MetaNetX MNXR785.
- L-arginine [extracellular space] + Ornithine [cytosol] ⇌ L-arginine [cytosol] + Ornithine [extracellular space]. Y+Lat2 Utilized Transport, encoded by 754026.3.1225.peg or 754026.3.330.peg. MetaNetX MNXR30738.
- Arsenobetaine [extracellular space] + ATP [cytosol] + H2O [cytosol] → ADP [cytosol] + Arsenobetaine [cytosol] + H+ [cytosol] + phosphate [cytosol]. arsenobetaine transport in via ABC system, encoded by unknown gene and HMPREF9529_RS16955 and unknown gene. MetaNetX MNXR79898.
- Arsenobetaine [extracellular space] + H+ [extracellular space] ⇌ Arsenobetaine [cytosol] + H+ [cytosol]. arsenobetaine transport in via proton symport, encoded by HMPREF9529_RS07440 or HMPREF9529_RS09820. MetaNetX MNXR79899.
- arsenite [extracellular space] ⇌ arsenite [cytosol]. arsenite transport via diffusion, encoded by HMPREF9529_RS12305. MetaNetX MNXR854.
- arsenate [extracellular space] ⇌ arsenate [cytosol]. Arsenate transport via permease, encoded by HMPREF9529_RS12305. MetaNetX MNXR66725.
- L-aspartate [extracellular space] + H+ [extracellular space] ⇌ L-aspartate [cytosol] + H+ [cytosol]. L-aspartate reversible transport via proton symport, encoded by HMPREF9529_RS13715. MetaNetX MNXR873.
- ATP [cytosol] + Biotin [extracellular space] + H2O [cytosol] → ADP [cytosol] + Biotin [cytosol] + H+ [cytosol] + phosphate [cytosol]. Biotin transport via ABC system, encoded by 754026.3.1036_16.peg. MetaNetX MNXR27598.
- Benzamide [extracellular space] + H+ [extracellular space] ⇌ Benzamide [cytosol] + H+ [cytosol]. Benzamide transport via proton symport, no gene assigned.
- benzoate [cytosol] → benzoate [extracellular space]. beta-glucuronidase reaction product export Benzoate, no gene assigned.
- calcium(2+) [extracellular space] + H+ [cytosol] → calcium(2+) [cytosol] + H+ [extracellular space]. Calcium transport via proton antiport, irreversible, no gene assigned. MetaNetX MNXR1036.
- ATP [cytosol] + Cadmium [cytosol] + H2O [cytosol] → ADP [cytosol] + Cadmium [extracellular space] + H+ [cytosol] + phosphate [cytosol]. cadmium transport out via ABC system (EC 3.6.3.3, 3.6.3.46), encoded by HMPREF9529_RS04495 or HMPREF9529_RS15590. MetaNetX MNXR19981.
- ATP [cytosol] + L-cysteinylglycine [extracellular space] + H2O [cytosol] → ADP [cytosol] + L-cysteinylglycine [cytosol] + H+ [cytosol] + phosphate [cytosol]. L-cysteinylglycine transport via ABC system, encoded by (HMPREF9529_RS11160 or HMPREF9529_RS11180) or (HMPREF9529_RS11190 or HMPREF9529_RS11150) or (HMPREF9529_RS11185 or HMPREF9529_RS11165) or HMPREF9529_RS13295 or (HMPREF9529_RS11175 or HMPREF9529_RS14980 or HMPREF9529_RS11170). MetaNetX MNXR1130.
- ATP [cytosol] + Choline [extracellular space] + H2O [cytosol] → ADP [cytosol] + Choline [cytosol] + H+ [cytosol] + phosphate [cytosol]. choline transport via ABC system, encoded by (HMPREF9529_RS13415 and HMPREF9529_RS13410 and HMPREF9529_RS13405 and HMPREF9529_RS13400) or HMPREF9529_RS16960. MetaNetX MNXR1145.
- Choline [extracellular space] + H+ [extracellular space] ⇌ Choline [cytosol] + H+ [cytosol]. choline transport via proton symport, reversible, encoded by HMPREF9529_RS04210. MetaNetX MNXR1146.
- ATP [cytosol] + Choline sulfate [extracellular space] + H2O [cytosol] → ADP [cytosol] + Choline sulfate [cytosol] + H+ [cytosol] + phosphate [cytosol]. Choline ABC transport, encoded by HMPREF9529_RS13410 and HMPREF9529_RS13415 and HMPREF9529_RS13405 and HMPREF9529_RS13400. MetaNetX MNXR1157.
- CO2 [extracellular space] ⇌ CO2 [cytosol]. CO2 Transporter via Diffusion, no gene assigned. MetaNetX MNXR96810.
- Co2+ [cytosol] ⇌ Co2+ [extracellular space]. cobalt transport in/out via permease (no H+), encoded by HMPREF9529_RS13745 or HMPREF9529_RS09050. MetaNetX MNXR82021.
- ATP [cytosol] + L-Carnitine [extracellular space] + H2O [cytosol] → ADP [cytosol] + L-Carnitine [cytosol] + H+ [cytosol] + phosphate [cytosol]. L-carnitine transport via ABC system, encoded by HMPREF9529_RS13415 and HMPREF9529_RS13410 and HMPREF9529_RS13405 and HMPREF9529_RS13400. MetaNetX MNXR93923.
- ATP [cytosol] + crotonobetaine [extracellular space] + H2O [cytosol] → ADP [cytosol] + crotonobetaine [cytosol] + H+ [cytosol] + phosphate [cytosol]. Crotono-betaine ABC transport, encoded by HMPREF9529_RS16955 and unknown genes. MetaNetX MNXR1315.
- ATP [cytosol] + L-cysteine [extracellular space] + H2O [cytosol] → ADP [cytosol] + L-cysteine [cytosol] + H+ [cytosol] + phosphate [cytosol]. L-cysteine transport via ABC system (EC 3.6.3.21), encoded by HMPREF9529_RS13565. MetaNetX MNXR1366.
- Cytidine [extracellular space] + H+ [extracellular space] → Cytidine [cytosol] + H+ [cytosol]. cytidine transport in via proton symport, encoded by HMPREF9529_RS15945. MetaNetX MNXR97044.
- Cytidine [extracellular space] + Sodium [extracellular space] → Cytidine [cytosol] + Sodium [cytosol]. Cytidine Transport in via Sodium Symport, encoded by HMPREF9529_RS12165. MetaNetX MNXR97045.
- Diacetyl [cytosol] + H+ [extracellular space] → Diacetyl [extracellular space] + H+ [cytosol]. diacetyl transport out via proton antiport, no gene assigned.
- 2-deoxyadenosine [extracellular space] + H+ [extracellular space] ⇌ 2-deoxyadenosine [cytosol] + H+ [cytosol]. deoxyadenosine transport in via proton symport reversible, encoded by HMPREF9529_RS15945 and unknown gene. MetaNetX MNXR1406.
- D-alanine [extracellular space] + H+ [extracellular space] ⇌ D-alanine [cytosol] + H+ [cytosol]. D-Alanine Transport via Proton Symport, encoded by (HMPREF9529_RS13455 or HMPREF9529_RS06020) or HMPREF9529_RS07475 or ((HMPREF9529_RS13455 or HMPREF9529_RS06020) and unknown gene). MetaNetX MNXR97135.
- Deoxycytidine [extracellular space] + H+ [extracellular space] ⇌ Deoxycytidine [cytosol] + H+ [cytosol]. deoxycytidine transport in via proton symport reversible, encoded by HMPREF9529_RS15945. MetaNetX MNXR1480.
- ATP [cytosol] + Gemcitabine [extracellular space] + H2O [cytosol] → ADP [cytosol] + Gemcitabine [cytosol] + H+ [cytosol] + phosphate [cytosol]. Gemcitabine (2,2-difluorodeoxycytidine) Purine nucleoside ABC transporter, no gene assigned.
- 2,2-Difluorodeoxyuridine [cytosol] → 2,2-Difluorodeoxyuridine [extracellular space]. 2,2-Difluorodeoxyuridine export, no gene assigned.
- Deoxyguanosine [extracellular space] + H+ [extracellular space] → Deoxyguanosine [cytosol] + H+ [cytosol]. deoxyguanosine transport in via proton symport, encoded by HMPREF9529_RS15945. MetaNetX MNXR1529.
- Deoxyinosine [extracellular space] + H+ [extracellular space] → Deoxyinosine [cytosol] + H+ [cytosol]. deoxyinosine transport in via proton symport, encoded by HMPREF9529_RS15945. MetaNetX MNXR1603.
- ATP [cytosol] + 2-deoxy-D-ribose [extracellular space] + H2O [cytosol] → ADP [cytosol] + 2-deoxy-D-ribose [cytosol] + H+ [cytosol] + phosphate [cytosol]. Deoxyribose transport via ABC system, encoded by unknown genes and HMPREF9529_RS15135. MetaNetX MNXR53371.
- H+ [extracellular space] + D-serine [extracellular space] ⇌ H+ [cytosol] + D-serine [cytosol]. d_Serine transport via proton symport, encoded by HMPREF9529_RS06020 or HMPREF9529_RS13455. MetaNetX MNXR1803.
- Deoxyuridine [extracellular space] + H+ [extracellular space] → Deoxyuridine [cytosol] + H+ [cytosol]. deoxyuridine transport in via proton symport, encoded by HMPREF9529_RS15945. MetaNetX MNXR1815.
- H+ [extracellular space] + D-lactate [extracellular space] ⇌ H+ [cytosol] + D-lactate [cytosol]. D-Lactate Transport via Proton Symport, no gene assigned. MetaNetX MNXR97838.
- Ethanol [extracellular space] + H+ [extracellular space] ⇌ Ethanol [cytosol] + H+ [cytosol]. ethanol reversible transport via proton symport, no gene assigned.
- L-Fucose 1-phosphate [extracellular space] + 2 phosphate [cytosol] ⇌ L-Fucose 1-phosphate [cytosol] + 2 phosphate [extracellular space]. Fucose 1-phosphate transport via phosphate antiport, encoded by HMPREF9529_RS14900. MetaNetX MNXR2335.
- ATP [cytosol] + Fe2+ [extracellular space] + H2O [cytosol] → ADP [cytosol] + Fe2+ [cytosol] + H+ [cytosol] + phosphate [cytosol]. iron (II) transport via ABC system, encoded by HMPREF9529_RS04365 or HMPREF9529_RS04535. MetaNetX MNXR2211.
- ATP [cytosol] + Fe3+ [extracellular space] + H2O [cytosol] → ADP [cytosol] + Fe3+ [cytosol] + H+ [cytosol] + phosphate [cytosol]. iron (III) transport via ABC system (EC 3.6.3.30), no gene assigned. MetaNetX MNXR2227.
- Fe3+ [extracellular space] → Fe3+ [cytosol]. iron III transport, encoded by HMPREF9529_RS12015 and HMPREF9529_RS12010. MetaNetX MNXR2228.
- ATP [cytosol] + Ferrichrome [extracellular space] + H2O [cytosol] → ADP [cytosol] + Ferrichrome [cytosol] + H+ [cytosol] + phosphate [cytosol]. Ferrichrome transport via ABC module, encoded by ((HMPREF9529_RS17015 or HMPREF9529_RS17020) and HMPREF9529_RS17025 and HMPREF9529_RS17030) or (HMPREF9529_RS16590 and unknown genes or (HMPREF9529_RS13885 and HMPREF9529_RS13890) or (HMPREF9529_RS13895 or HMPREF9529_RS10950 or HMPREF9529_RS15405). MetaNetX MNXR2233.
- ATP [cytosol] + 2 Citrate [extracellular space] + Fe3+ [extracellular space] + H2O [cytosol] → ADP [cytosol] + 2 Citrate [cytosol] + Fe3+ [cytosol] + H+ [cytosol] + phosphate [cytosol]. iron (III) dicitrate transport via ABC system, encoded by HMPREF9529_RS16420. MetaNetX MNXR2236.
- ATP [cytosol] + Folate [cytosol] + H2O [cytosol] → ADP [cytosol] + Folate [extracellular space] + H+ [cytosol] + phosphate [cytosol]. Folate Transport by ABCa11, encoded by 754026.3.1096_27.peg.
- Formate [extracellular space] + H+ [extracellular space] ⇌ Formate [cytosol] + H+ [cytosol]. formate transport in via proton symport, encoded by HMPREF9529_RS12210 or HMPREF9529_RS13620. MetaNetX MNXR2278.
- D-Fructose [extracellular space] + Phosphoenolpyruvate [cytosol] → D-Fructose 1-phosphate [cytosol] + Pyruvate [cytosol]. D-fructose transport via PEP:Pyr PTS, encoded by HMPREF9529_RS16845 and HMPREF9529_RS16845 and HMPREF9529_RS16845 and unknown gene and HMPREF9529_RS10735. MetaNetX MNXR82881.
- D-Glucose 6-phosphate [extracellular space] + 2 phosphate [cytosol] → D-Glucose 6-phosphate [cytosol] + 2 phosphate [extracellular space]. Glucose-6-phosphate transport via phosphate antiport, encoded by HMPREF9529_RS14900. MetaNetX MNXR69086.
- galactitol [extracellular space] + Phosphoenolpyruvate [cytosol] → Galactitol 1-phosphate [cytosol] + Pyruvate [cytosol]. Galactitol transport via PEP:Pyr PTS, encoded by HMPREF9529_RS15020 and HMPREF9529_RS15025 and HMPREF9529_RS15030 and unknown gene and HMPREF9529_RS10735. MetaNetX MNXR2532.
- ATP [cytosol] + D-Galactose [extracellular space] + H2O [cytosol] → ADP [cytosol] + D-Galactose [cytosol] + H+ [cytosol] + phosphate [cytosol]. D-galactose transport via ABC system (EC 3.6.3.17), no gene assigned. MetaNetX MNXR50923.
- D-Glucosamine [extracellular space] + Phosphoenolpyruvate [cytosol] → D-Glucosamine 6-phosphate [cytosol] + Pyruvate [cytosol]. D-glucosamine transport via PEP:Pyr PTS, encoded by HMPREF9529_RS10735 and unknown gene. MetaNetX MNXR2545.
- ATP [cytosol] + gamma-butyrobetaine [extracellular space] + H2O [cytosol] → ADP [cytosol] + gamma-butyrobetaine [cytosol] + H+ [cytosol] + phosphate [cytosol]. gbbtn[c] ABC transport, encoded by unknown gene and HMPREF9529_RS16955 and unknown gene. MetaNetX MNXR93926.
- D-gluconate [extracellular space] + H+ [extracellular space] ⇌ D-gluconate [cytosol] + H+ [cytosol]. D-gluconate transport via proton symport, reversible, encoded by HMPREF9529_RS04770. MetaNetX MNXR2667.
- ATP [cytosol] + D-glucose [extracellular space] + H2O [cytosol] → ADP [cytosol] + D-glucose [cytosol] + H+ [cytosol] + phosphate [cytosol]. D-glucose transport via ABC system (EC 3.6.3.17), encoded by HMPREF9529_RS14860. MetaNetX MNXR93922.
- D-glucose [extracellular space] + Phosphoenolpyruvate [cytosol] → D-Glucose 6-phosphate [cytosol] + Pyruvate [cytosol]. D-glucose transport via PEP:Pyr PTS, encoded by ((HMPREF9529_RS04595 or HMPREF9529_RS14770) and (HMPREF9529_RS14770 or HMPREF9529_RS12435 or HMPREF9529_RS04595) and (HMPREF9529_RS14770 or HMPREF9529_RS04595)) or ((HMPREF9529_RS04595 or HMPREF9529_RS14770) and unknown gene and HMPREF9529_RS10735 and (HMPREF9529_RS14770 or HMPREF9529_RS04595) and (HMPREF9529_RS04595 or HMPREF9529_RS12435 or HMPREF9529_RS14770)) or (HMPREF9529_RS15005 and HMPREF9529_RS15005). MetaNetX MNXR93928.
- ATP [cytosol] + L-glutamine [extracellular space] + H2O [cytosol] → ADP [cytosol] + L-glutamine [cytosol] + H+ [cytosol] + phosphate [cytosol]. L-glutamine transport via ABC system (EC 3.6.3.21), encoded by 754026.3.955_24.peg. MetaNetX MNXR2704.
- ATP [cytosol] + L-glutamate [extracellular space] + H2O [cytosol] → ADP [cytosol] + L-glutamate [cytosol] + H+ [cytosol] + phosphate [cytosol]. L-glutamate transport via ABC system (EC 3.6.3.21), encoded by HMPREF9529_RS08980. MetaNetX MNXR39726.
- L-glutamate [extracellular space] + H+ [extracellular space] ⇌ L-glutamate [cytosol] + H+ [cytosol]. L-glutamate transport via proton symport, reversible, encoded by HMPREF9529_RS13715. MetaNetX MNXR31615.
- ATP [cytosol] + Glycyl-L-asparagine [extracellular space] + H2O [cytosol] → ADP [cytosol] + Glycyl-L-asparagine [cytosol] + H+ [cytosol] + phosphate [cytosol]. Glycyl-L-asparagine transport via ABC system, encoded by (HMPREF9529_RS11180 or HMPREF9529_RS11160) or (HMPREF9529_RS11150 or HMPREF9529_RS11190) or (HMPREF9529_RS11165 or HMPREF9529_RS11185) or HMPREF9529_RS13295 or (HMPREF9529_RS11170 or HMPREF9529_RS14980 or HMPREF9529_RS11175). MetaNetX MNXR66738.
- ATP [cytosol] + Glycyl-L-aspartate [extracellular space] + H2O [cytosol] → ADP [cytosol] + Glycyl-L-aspartate [cytosol] + H+ [cytosol] + phosphate [cytosol]. Glycyl-L-aspartate transport via ABC system, encoded by (HMPREF9529_RS11160 or HMPREF9529_RS11180) or (HMPREF9529_RS11150 or HMPREF9529_RS11190) or (HMPREF9529_RS11165 or HMPREF9529_RS11185) or HMPREF9529_RS13295 or (HMPREF9529_RS14980 or HMPREF9529_RS11175 or HMPREF9529_RS11170). MetaNetX MNXR66732.
- ATP [cytosol] + glycine betaine [extracellular space] + H2O [cytosol] → ADP [cytosol] + glycine betaine [cytosol] + H+ [cytosol] + phosphate [cytosol]. Glycine betaine transport via ABC system, encoded by (unknown gene and HMPREF9529_RS16955 and unknown gene) or HMPREF9529_RS16955. MetaNetX MNXR2744.
- glycine betaine [extracellular space] + H+ [extracellular space] ⇌ glycine betaine [cytosol] + H+ [cytosol]. Glycine betaine transport via proton symport, reversible, encoded by HMPREF9529_RS07440 or HMPREF9529_RS09820. MetaNetX MNXR2745.
- Glycerol 3-phosphate [extracellular space] + H+ [extracellular space] → Glycerol 3-phosphate [cytosol] + H+ [cytosol]. glycerol-3-phosphate transport in via proton symport irreversible, encoded by HMPREF9529_RS12050.
- ATP [cytosol] + Gly-Cys [extracellular space] + H2O [cytosol] → ADP [cytosol] + Gly-Cys [cytosol] + H+ [cytosol] + phosphate [cytosol]. Gly-Cys ABC transporter, encoded by (HMPREF9529_RS11180 or HMPREF9529_RS11160) or (HMPREF9529_RS11150 or HMPREF9529_RS11190) or (HMPREF9529_RS11165 or HMPREF9529_RS11185) or HMPREF9529_RS13295 or (HMPREF9529_RS11170 or HMPREF9529_RS14980 or HMPREF9529_RS11175). MetaNetX MNXR29608.
- Glycerol [cytosol] ⇌ Glycerol [extracellular space]. Glycerol Transport via Channel, encoded by HMPREF9529_RS07160. MetaNetX MNXR100343.
- ATP [cytosol] + Glycyl-L-glutamine [extracellular space] + H2O [cytosol] → ADP [cytosol] + Glycyl-L-glutamine [cytosol] + H+ [cytosol] + phosphate [cytosol]. Glycyl-L-glutamine transport via ABC system, encoded by (HMPREF9529_RS11180 or HMPREF9529_RS11160) or (HMPREF9529_RS11150 or HMPREF9529_RS11190) or (HMPREF9529_RS11165 or HMPREF9529_RS11185) or HMPREF9529_RS13295 or (HMPREF9529_RS14980 or HMPREF9529_RS11175 or HMPREF9529_RS11170). MetaNetX MNXR66739.
- ATP [cytosol] + Glycyl-L-glutamate [extracellular space] + H2O [cytosol] → ADP [cytosol] + Glycyl-L-glutamate [cytosol] + H+ [cytosol] + phosphate [cytosol]. Glycyl-L-glutamate transport via ABC system, encoded by (HMPREF9529_RS11160 or HMPREF9529_RS11180) or (HMPREF9529_RS11150 or HMPREF9529_RS11190) or (HMPREF9529_RS11165 or HMPREF9529_RS11185) or HMPREF9529_RS13295 or (HMPREF9529_RS11175 or HMPREF9529_RS14980 or HMPREF9529_RS11170). MetaNetX MNXR66729.
- Glycylleucine [extracellular space] + H+ [extracellular space] → Glycylleucine [cytosol] + H+ [cytosol]. Transport of Glycylleucine by the Apical Pept1 Amino Acid Transporters, encoded by (HMPREF9529_RS11180 or HMPREF9529_RS11160) or (HMPREF9529_RS11150 or HMPREF9529_RS11190) or (HMPREF9529_RS11185 or HMPREF9529_RS11165) or HMPREF9529_RS13295 or (HMPREF9529_RS11170 or HMPREF9529_RS14980 or HMPREF9529_RS11175). MetaNetX MNXR100350.
- ATP [cytosol] + Glycyl-L-methionine [extracellular space] + H2O [cytosol] → ADP [cytosol] + Glycyl-L-methionine [cytosol] + H+ [cytosol] + phosphate [cytosol]. Glycyl-L-methionine transport via ABC system, encoded by (HMPREF9529_RS11160 or HMPREF9529_RS11180) or (HMPREF9529_RS11150 or HMPREF9529_RS11190) or (HMPREF9529_RS11165 or HMPREF9529_RS11185) or HMPREF9529_RS13295 or (HMPREF9529_RS11170 or HMPREF9529_RS11175 or HMPREF9529_RS14980). MetaNetX MNXR66730.
- ATP [cytosol] + Glycylphenylalanine [extracellular space] + H2O [cytosol] → ADP [cytosol] + Glycylphenylalanine [cytosol] + H+ [cytosol] + phosphate [cytosol]. Glycyl-L-phenylalanine transport via ABC system, encoded by (HMPREF9529_RS11180 or HMPREF9529_RS11160) or (HMPREF9529_RS11150 or HMPREF9529_RS11190) or (HMPREF9529_RS11185 or HMPREF9529_RS11165) or HMPREF9529_RS13295 or (HMPREF9529_RS14980 or HMPREF9529_RS11175 or HMPREF9529_RS11170). MetaNetX MNXR29610.